One subsystem of KBase model GCF_000025605.1, a genome-scale metabolic model of Thermocrinis albus DSM 14484: 11 reactions and 9 genes.
The model file names no subsystems; reactions are grouped by the subsystem or pathway that their identifiers have in BiGG, VMH, KEGG or MetaCyc, so a group may be only a fragment of its pathway.

reaction | equation | compartment | EC | gene rule | PMID
CoA:apo-[acyl-carrier-protein] pantetheinephosphotransferase | CoA + apo-ACP <=> Adenosine 3-5-bisphosphate + ACP | cytosol | 2.7.8.-, 2.7.8.7 | THAL_RS01215 | -
ATP:pantothenate 4'-phosphotransferase | ATP + PAN <=> ADP + H+ + 4-phosphopantothenate | cytosol | 2.7.1.33 | THAL_RS04530 | -
(R)-4'-Phosphopantothenate:L-cysteine ligase | CTP + L-Cysteine + 4-phosphopantothenate => PPi + CMP + 2 H+ + (R)-4'-Phosphopantothenoyl-L-cysteine | cytosol | 6.3.2.5 | THAL_RS07460 | -
N-[(R)-4'-Phosphopantothenoyl]-L-cysteine carboxy-lyase | H+ + (R)-4'-Phosphopantothenoyl-L-cysteine => CO2 + Phosphopantetheine | cytosol | 4.1.1.36 | THAL_RS07460 | -
ATP:pantetheine-4'-phosphate adenylyltransferase | ATP + Phosphopantetheine <=> PPi + Dephospho-CoA | cytosol | 2.7.7.3 | THAL_RS03405 | -
ATP:dephospho-CoA 3'-phosphotransferase | ATP + Dephospho-CoA => ADP + CoA + H+ | cytosol | 2.7.1.24 | THAL_RS07840 and THAL_RS00160 | -
(R)-4'-Phosphopantothenate:L-cysteine ligase | ATP + L-Cysteine + 4-phosphopantothenate => PPi + AMP + 2 H+ + (R)-4'-Phosphopantothenoyl-L-cysteine | cytosol | 6.3.2.5, 6.3.2.51 | THAL_RS07460 | -
(R)-Pantoate:NADP+ 2-oxidoreductase | NADP + Pantoate <=> NADPH + H+ + 2-Dehydropantoate | cytosol | 1.1.1.169 | THAL_RS04555 | -
5,10-Methylenetetrahydrofolate:3-methyl-2-oxobutanoate hydroxymethyltransferase | H2O + 3-Methyl-2-oxobutanoate + 5-10-Methylenetetrahydrofolate <=> Tetrahydrofolate + 2-Dehydropantoate | cytosol | 2.1.2.11 | THAL_RS00540 | -
2,3-Dihydroxy-3-methylbutanoate:NADP+ oxidoreductase (isomerizing) | NADPH + H+ + ALCTT <=> NADP + 2,3-Dihydroxy-isovalerate | cytosol | 1.1.1.86 | THAL_RS04555 | -
2,3-Dihydroxy-3-methylbutanoate hydro-lyase | 2,3-Dihydroxy-isovalerate => H2O + 3-Methyl-2-oxobutanoate | cytosol | 4.2.1.9 | THAL_RS07050 | -

Genes: THAL_RS07460, THAL_RS07050, THAL_RS07840, THAL_RS00160, THAL_RS03405, THAL_RS01215, THAL_RS04530, THAL_RS04555, THAL_RS00540

Subsystem: Pantothenate and CoA biosynthesis